Reactions with no subsystem in Anaerostipes caccae L1-92 (part 1 of 2)
Subsystem of . (ModelSEED/MicrobiomeNotebooks), a genome-scale metabolic model of Anaerostipes caccae L1-92. It holds 287 reactions and 232 genes.

reaction | equation | compartment | EC | gene rule | PMID
FACOAL160(ISO) | ATP + CoA + fa6 => PPi + AMP + fa6coa | cytosol | 6.2.1.3 | KCEMEB_01725 | -
isohexadecanoyl-lipoteichoic acid synthesis (n=24), linked, unsubstituted | 24 CDPglycerol + Diglucosyl-1,2 diisohexadecanoylglycerol <=> 24 CMP + 24 H+ + Isohexadecanoyllipoteichoic acid (n=24), linked, unsubstituted | cytosol | 2.7.8.12 | KCEMEB_13535 or KCEMEB_13550 or KCEMEB_13555 or KCEMEB_13560 or KCEMEB_13575 or KCEMEB_13595 or KCEMEB_13600 | -
[Acyl-carrier-protein] acetyltransferase | CoA + Myristoyl-ACP <=> Myristoyl-CoA + ACP | cytosol | - | KCEMEB_15960 | -
acyl-[acyl-carrier-protein] synthetase  (n-C16:1) | ATP + ACP + hexadecenoate => PPi + AMP + 2 H+ + Hexadecenoyl-ACP | cytosol | 6.2.1.20 | KCEMEB_15965 | -
laurate-[acyl-carrier-protein] ligase | ATP + ddca + ACP => PPi + AMP + H+ + Dodecanoyl-ACP | cytosol | 6.2.1.20 | KCEMEB_15965 | -
glycerol-3-phosphate acyltransferase (C12:0) | Glycerol-3-phosphate + Dodecanoyl-ACP => ACP + 1-dodecanoyl-sn-glycerol 3-phosphate | cytosol | 2.3.1.15 | KCEMEB_15965 | -
acyl-[acyl-carrier-protein] synthetase  (n-C14:1) | ATP + ACP + tetradecenoate => PPi + AMP + 2 H+ + Tetradecenoyl-ACP | cytosol | 6.2.1.20 | KCEMEB_15965 | -
glycerol-3-phosphate acyltransferase (C14:1) | 2 H+ + Glycerol-3-phosphate + Tetradecenoyl-ACP => ACP + 1-tetradec-7-enoyl-sn-glycerol 3-phosphate | cytosol | 2.3.1.15 | KCEMEB_15965 | -
GramNegativeBiomass | 0.0332 DNA + 0.6256 Protein + 0.2202 mRNA + 0.00548423 CoM + 0.00548423 5-O-({[(2S)-1-{[(1S)-1-carboxylato-4-{[(1S)-1-carboxylato-4-{[(1S)-1,3-dicarboxylatopropyl]amino}-4-oxobutyl]amino}-4-oxobutyl]amino}-1-oxopropan-2-yl]oxy}phosphinato)-1-deoxy-1-(8-hydroxy-2,4-dioxo-2H-pyrimido[4,5-b]quinolin-3-id-10(4H)-yl)-D-ribitol + 0.00548423 Calomide + 0.00548423 HTP + 0.00548423 Tetrahydrofolate + 0.00548423 Acetyl-CoA + 0.00548423 CoA + 0.00548423 NAD + 0.00548423 NADH + 0.00548423 NADP + 0.00548423 NADPH + 0.00548423 Succinyl-CoA + 0.00548423 methanofuran b + 0.00548423 Putrescine + 0.00548423 Spermidine + 0.00548423 ACP + 0.0106068 2,3-bis-O-geranylgeranyl-sn-glycero-1-phosphoethanolamine + 0.0106068 (2S)-2,3-bis{[(3R,7R,11R)-3,7,11,15-tetramethylhexadecyl]oxy}propyl (1S,2R,3S,4S,5R,6R)-2,3,4,6-tetrahydroxy-5-(phosphonatooxy)cyclohexyl phosphate + 0.0106068 2,3-O-diphytanyl-sn-glycero-1-phospho-myo-inositol + 0.0106068 2,3-O-phytanyl-sn-glycero-1-phosphoethanolamine + 0.0106068 (2S,8S,12E,16E,20E)-2-azaniumyl-13,17,21,25-tetramethyl-5-oxido-8-{[(2E,6E,10E)-3,7,11,15-tetramethylhexadeca-2,6,10,14-tetraen-1-yl]oxy}-4,6,10-trioxa-5-phosphahexacosa-12,16,20,24-tetraen-1-oate 5-oxide + 0.0106068 (2S,8S,13R,17R,21R)-2-azaniumyl-13,17,21,25-tetramethyl-5-oxido-8-{[(3R,7R,11R)-3,7,11,15-tetramethylhexadecyl]oxy}-4,6,10-trioxa-5-phosphahexacosan-1-oate 5-oxide + 0.00432681 UDP-glucose + 0.00432681 UDP-galactose + 0.00432681 UDP-N-acetyl-D-galactosamine + 0.00432681 UDPglucuronate + 40 ATP + 40 H2O => 0.00548423 Dimethylbenzimidazole + 0.00548423 Cobinamide + 39.9945 ADP + 0.00548423 apo-ACP + 39.9945 Phosphate + 40 H+ + Biomass | cytosol | - | - | -
Lysophospholipase L1 (2-acylglycerophosphotidate, n-C14:1) (periplasm) | H2O + 1-tetradec-7-enoyl-sn-glycerol 3-phosphate => 2 H+ + Glycerol-3-phosphate + tetradecenoate | cytosol | 3.1.1.5 | KCEMEB_05185 or KCEMEB_13305 | -
isopentadecanoyl-CDPdiacylglycerol:sn-glycerol-3-phosphate 3-phosphatidyltransferase | Glycerol-3-phosphate + CDP-1,2-diisopentadecanoylglycerol <=> CMP + Diisopentadecanoylphosphatidylglycerophosphate | cytosol | 2.7.8.5 | KCEMEB_06625 | -
Lysophospholipase L2 (2-acylglycerophosphotidate, n-C12:0) | H2O + 2-dodecanoyl-sn-glycerol 3-phosphate <=> 2 H+ + Glycerol-3-phosphate + ddca | cytosol | 3.1.1.5 | KCEMEB_05185 or KCEMEB_13305 | -
Lysophospholipase L1 (2-acylglycerophosphotidate, n-C12:0) (periplasm) | H2O + 1-dodecanoyl-sn-glycerol 3-phosphate <=> H+ + Glycerol-3-phosphate + ddca | cytosol | 3.1.1.5 | KCEMEB_05185 or KCEMEB_13305 | -
Lysophospholipase L2 (2-acylglycerophosphotidate, n-C18:1) | H2O + 2-octadec-11-enoyl-sn-glycerol 3-phosphate <=> 2 H+ + Glycerol-3-phosphate + octadecenoate | cytosol | 3.1.1.5 | KCEMEB_05185 or KCEMEB_13305 | -
Lysophospholipase L1 (2-acylglycerophosphotidate, n-C18:1) (periplasm) | H2O + 1-octadec-11-enoyl-sn-glycerol 3-phosphate <=> 2 H+ + Glycerol-3-phosphate + octadecenoate | cytosol | 3.1.1.5 | KCEMEB_05185 or KCEMEB_13305 | -
anteisopentadecanoyl-CDPdiacylglycerol:sn-glycerol-3-phosphate 3-phosphatidyltransferase | Glycerol-3-phosphate + CDP-1,2-dianteisopentadecanoylglycerol <=> CMP + Dianteisopentadecanoylphosphatidylglycerophosphate | cytosol | 2.7.8.5 | KCEMEB_06625 | -
Lysophospholipase L1 (2-acylglycerophosphotidate, n-C16:0) (periplasm) | H2O + 1-hexadecanoyl-sn-glycerol 3-phosphate <=> 2 H+ + Glycerol-3-phosphate + Palmitate | cytosol | 3.1.1.5 | KCEMEB_05185 or KCEMEB_13305 | -
Phosphatidylglycerol synthase (n-C16:0) | Glycerol-3-phosphate + CDP-1,2-dihexadecanoylglycerol <=> CMP + Phosphatidylglycerophosphate dihexadecanoyl | cytosol | 2.7.8.5 | KCEMEB_06625 | -
Phosphatidylglycerol synthase (n-C18:1) | Glycerol-3-phosphate + CDP-1,2-dioctadec-11-enoylglycerol <=> CMP + Phosphatidylglycerophosphate dioctadec-11-enoyl | cytosol | 2.7.8.5 | KCEMEB_06625 | -
Lysophospholipase L2 (2-acylglycerophosphotidate, n-C18:0) | H2O + 2-octadecanoyl-sn-glycerol 3-phosphate <=> 2 H+ + Glycerol-3-phosphate + ocdca | cytosol | 3.1.1.5 | KCEMEB_05185 or KCEMEB_13305 | -
Lysophospholipase L1 (2-acylglycerophosphotidate, n-C18:0) (periplasm) | H2O + 1-octadecanoyl-sn-glycerol 3-phosphate <=> H+ + Glycerol-3-phosphate + ocdca | cytosol | 3.1.1.5 | KCEMEB_05185 or KCEMEB_13305 | -
isohexadecanoyl-CDPdiacylglycerol:sn-glycerol-3-phosphate 3-phosphatidyltransferase | Glycerol-3-phosphate + CDP-1,2-diisohexadecanoylglycerol <=> CMP + Diisohexadecanoylphosphatidylglycerophosphate | cytosol | 2.7.8.5 | KCEMEB_06625 | -
Lysophospholipase L2 (2-acylglycerophosphotidate, n-C16:1) | H2O + 2-hexadec-9-enoyl-sn-glycerol 3-phosphate <=> 2 H+ + Glycerol-3-phosphate + hexadecenoate | cytosol | 3.1.1.5 | KCEMEB_05185 or KCEMEB_13305 | -
Phosphatidylglycerol synthase (n-C18:0) | Glycerol-3-phosphate + CDP-1,2-dioctadecanoylglycerol <=> CMP + Phosphatidylglycerophosphate dioctadecanoyl | cytosol | 2.7.8.5 | KCEMEB_06625 | -
Lysophospholipase L2 (2-acylglycerophosphotidate, n-C16:0) | H2O + 2-hexadecanoyl-sn-glycerol 3-phosphate <=> 2 H+ + Glycerol-3-phosphate + Palmitate | cytosol | 3.1.1.5 | KCEMEB_05185 or KCEMEB_13305 | -
Phosphatidylglycerol synthase (n-C14:1) | Glycerol-3-phosphate + CDP-1,2-ditetradec-7-enoylglycerol <=> CMP + Phosphatidylglycerophosphate ditetradec-7-enoyl | cytosol | 2.7.8.5 | KCEMEB_06625 | -
Lysophospholipase L2 (2-acylglycerophosphotidate, n-C14:0) | H2O + 2-tetradecanoyl-sn-glycerol 3-phosphate <=> 2 H+ + Glycerol-3-phosphate + Myristic acid | cytosol | 3.1.1.5 | KCEMEB_05185 or KCEMEB_13305 | -
Glycerophosphodiester phosphodiesterase (Glycerophosphoserine) | H2O + Glycerophosphoserine <=> L-Serine + H+ + Glycerol-3-phosphate | cytosol | 3.1.4.46 | KCEMEB_02975 or KCEMEB_13695 | -
isohexadecanoyl-CDPdiacylglycerol-serine O-phosphatidyltransferase | L-Serine + CDP-1,2-diisohexadecanoylglycerol => CMP + 2 H+ + Diisohexadecanoylphosphatidylserine | cytosol | 2.7.8.8 | KCEMEB_12405 | -
isohexadecanoyl-phosphatidylserine decarboxylase | 2 H+ + Diisohexadecanoylphosphatidylserine => CO2 + Diisohexadecanoylphosphatidylethanolamine | cytosol | 4.1.1.65 | KCEMEB_12400 | -
isotetradecanoyl-CDPdiacylglycerol-serine O-phosphatidyltransferase | L-Serine + CDP-1,2-diisotetradecanoylglycerol => CMP + 2 H+ + Diisotetradecanoylphosphatidylserine | cytosol | 2.7.8.8 | KCEMEB_12405 | -
isotetradecanoyl-phosphatidylserine decarboxylase | 2 H+ + Diisotetradecanoylphosphatidylserine => CO2 + Diisotetradecanoylphosphatidylethanolamine | cytosol | 4.1.1.65 | KCEMEB_12400 | -
Phosphatidylserine syntase (n-C14:0) | L-Serine + CDP-1,2-ditetradecanoylglycerol => CMP + 2 H+ + phosphatidylserine ditetradecanoyl | cytosol | 2.7.8.8 | KCEMEB_12405 | -
Phosphatidylserine decarboxylase (n-C14:0) | 2 H+ + phosphatidylserine ditetradecanoyl => CO2 + phosphatidylethanolamine ditetradecanoyl | cytosol | 4.1.1.65 | KCEMEB_12400 | -
Phosphatidylserine syntase (n-C16:1) | L-Serine + CDP-1,2-dihexadec-9-enoylglycerol => CMP + 2 H+ + phosphatidylserine dihexadec-9-enoyl | cytosol | 2.7.8.8 | KCEMEB_12405 | -
Phosphatidylserine decarboxylase (n-C16:1) | 2 H+ + phosphatidylserine dihexadec-9-enoyl => CO2 + phosphatidylethanolamine dihexadec-9enoyl | cytosol | 4.1.1.65 | KCEMEB_12400 | -
anteisopentadecanoyl-CDPdiacylglycerol-serine O-phosphatidyltransferase | L-Serine + CDP-1,2-dianteisopentadecanoylglycerol => CMP + 2 H+ + Dianteisopentadecanoylphosphatidylserine | cytosol | 2.7.8.8 | KCEMEB_12405 | -
anteisopentadecanoyl-phosphatidylserine decarboxylase | 2 H+ + Dianteisopentadecanoylphosphatidylserine => CO2 + Dianteisopentadecanoylphosphatidylethanolamine | cytosol | 4.1.1.65 | KCEMEB_12400 | -
anteisoheptadecanoyl-CDPdiacylglycerol-serine O-phosphatidyltransferase | L-Serine + CDP-1,2-dianteisoheptadecanoylglycerol => CMP + 2 H+ + Dianteisoheptadecanoylphosphatidylserine | cytosol | 2.7.8.8 | KCEMEB_12405 | -
anteisoheptadecanoyl-phosphatidylserine decarboxylase | 2 H+ + Dianteisoheptadecanoylphosphatidylserine => CO2 + Dianteisoheptadecanoylphosphatidylethanolamine | cytosol | 4.1.1.65 | KCEMEB_12400 | -
Phosphatidylserine syntase (n-C18:0) | L-Serine + CDP-1,2-dioctadecanoylglycerol => CMP + 2 H+ + phosphatidylserine dioctadecanoyl | cytosol | 2.7.8.8 | KCEMEB_12405 | -
Phosphatidylserine decarboxylase (n-C18:0) | 2 H+ + phosphatidylserine dioctadecanoyl => CO2 + phosphatidylethanolamine dioctadecanoyl | cytosol | 4.1.1.65 | KCEMEB_12400 | -
Protein synthesis (B. subtilis) | 0.760143 L-Alanine + 27.7021 H2O + 35.617 ATP + 0.437749 L-Arginine + 0.356744 L-Asparagine + 0.356744 L-Aspartate + 0.135503 L-Cysteine + 0.38947 L-Glutamine + 0.38947 L-Glutamate + 0.9066 Glycine + 0.140237 L-Histidine + 0.429905 L-Isoleucine + 0.666697 L-Leucine + 0.507799 L-Lysine + 0.227461 L-Methionine + 0.274117 L-Phenylalanine + 0.327128 L-Proline + 0.319284 L-Serine + 0.375405 L-Threonine + 0.0841142 L-Tryptophan + 0.204066 L-Tyrosine + 0.626262 L-Valine => Protein + 35.617 ADP + 35.617 Phosphate + 35.617 H+ | cytosol | - | KCEMEB_15855 and KCEMEB_17075 and KCEMEB_15795 and KCEMEB_15850 and (KCEMEB_09750 or KCEMEB_10500) and KCEMEB_13225 and KCEMEB_15835 and KCEMEB_11470 and KCEMEB_02710 and KCEMEB_17070 and KCEMEB_09660 and KCEMEB_17230 and KCEMEB_15690 and KCEMEB_11150 and KCEMEB_07500 and KCEMEB_15780 and KCEMEB_15790 and KCEMEB_08045 and KCEMEB_17225 and KCEMEB_15805 and KCEMEB_02235 and KCEMEB_11265 and KCEMEB_15730 and KCEMEB_15845 and KCEMEB_15740 and KCEMEB_12315 and KCEMEB_12115 and KCEMEB_15775 and (KCEMEB_07650 or KCEMEB_09210) and KCEMEB_16055 and (KCEMEB_03295 or KCEMEB_09600) and KCEMEB_15820 and KCEMEB_06510 and KCEMEB_15750 and KCEMEB_06515 and KCEMEB_15860 and KCEMEB_12310 and KCEMEB_08200 and KCEMEB_02255 and KCEMEB_10945 and KCEMEB_06670 and KCEMEB_12320 and KCEMEB_15745 and KCEMEB_11425 and KCEMEB_15870 and KCEMEB_10025 and KCEMEB_11660 and KCEMEB_02245 and KCEMEB_13755 and KCEMEB_15830 and KCEMEB_15875 and KCEMEB_08060 and KCEMEB_17050 and KCEMEB_13265 and KCEMEB_15840 and KCEMEB_10240 and KCEMEB_15800 and KCEMEB_17510 and KCEMEB_07020 and KCEMEB_00195 and KCEMEB_12120 and KCEMEB_15815 and KCEMEB_10250 and KCEMEB_12370 and KCEMEB_00530 and KCEMEB_17490 and KCEMEB_15785 and KCEMEB_15685 and KCEMEB_15865 and KCEMEB_17055 and KCEMEB_15825 and KCEMEB_15810 | -
Phosphatidylserine syntase (n-C12:0) | L-Serine + CDP-1,2-didodecanoylglycerol => CMP + 2 H+ + phosphatidylserine didodecanoyl | cytosol | 2.7.8.8 | KCEMEB_12405 | -
Phosphatidylserine decarboxylase (n-C12:0) | 2 H+ + phosphatidylserine didodecanoyl => CO2 + phosphatidylethanolamine didodecanoyl | cytosol | 4.1.1.65 | KCEMEB_12400 | -
isopentadecanoyl-CDPdiacylglycerol-serine O-phosphatidyltransferase | L-Serine + CDP-1,2-diisopentadecanoylglycerol => CMP + 2 H+ + Diisopentadecanoylphosphatidylserine | cytosol | 2.7.8.8 | KCEMEB_12405 | -
isopentadecanoyl-phosphatidylserine decarboxylase | 2 H+ + Diisopentadecanoylphosphatidylserine => CO2 + Diisopentadecanoylphosphatidylethanolamine | cytosol | 4.1.1.65 | KCEMEB_12400 | -
isoheptadecanoyl-CDPdiacylglycerol-serine O-phosphatidyltransferase | L-Serine + CDP-1,2-diisoheptadecanoylglycerol => CMP + 2 H+ + Diisoheptadecanoylphosphatidylserine | cytosol | 2.7.8.8 | KCEMEB_12405 | -
isoheptadecanoyl-phosphatidylserine decarboxylase | 2 H+ + Diisoheptadecanoylphosphatidylserine => CO2 + Diisoheptadecanoylphosphatidylethanolamine | cytosol | 4.1.1.65 | KCEMEB_12400 | -
Phosphatidylserine syntase (n-C18:1) | L-Serine + CDP-1,2-dioctadec-11-enoylglycerol => CMP + 2 H+ + phosphatidylserine dioctadec-11-enoyl | cytosol | 2.7.8.8 | KCEMEB_12405 | -
Phosphatidylserine decarboxylase (n-C18:1) | 2 H+ + phosphatidylserine dioctadec-11-enoyl => CO2 + phosphatidylethanolamine dioctadec-11-enoyl | cytosol | 4.1.1.65 | KCEMEB_12400 | -
Phosphatidylserine syntase (n-C14:1) | L-Serine + CDP-1,2-ditetradec-7-enoylglycerol => CMP + 2 H+ + phosphatidylserine ditetradec-7-enoyl | cytosol | 2.7.8.8 | KCEMEB_12405 | -
Phosphatidylserine decarboxylase (n-C14:1) | 2 H+ + phosphatidylserine ditetradec-7-enoyl => CO2 + phosphatidylethanolamine ditetradec-7-enoyl | cytosol | 4.1.1.65 | KCEMEB_12400 | -
Phosphatidylserine syntase (n-C16:0) | L-Serine + CDP-1,2-dihexadecanoylglycerol => CMP + 2 H+ + phosphatidylserine dihexadecanoyl | cytosol | 2.7.8.8 | KCEMEB_12405 | -
Phosphatidylserine decarboxylase (n-C16:0) | 2 H+ + phosphatidylserine dihexadecanoyl => CO2 + phosphatidylethanolamine dihexadecanoyl | cytosol | 4.1.1.65 | KCEMEB_12400 | -
anteisoheptadecanoyl-CDPdiacylglycerol:sn-glycerol-3-phosphate 3-phosphatidyltransferase | Glycerol-3-phosphate + CDP-1,2-dianteisoheptadecanoylglycerol <=> CMP + Dianteisoheptadecanoylphosphatidylglycerophosphate | cytosol | 2.7.8.5 | KCEMEB_06625 | -
Phosphatidylglycerol synthase (n-C14:0) | Glycerol-3-phosphate + CDP-1,2-ditetradecanoylglycerol <=> CMP + Phosphatidylglycerophosphate ditetradecanoyl | cytosol | 2.7.8.5 | KCEMEB_06625 | -
isoheptadecanoyl-CDPdiacylglycerol:sn-glycerol-3-phosphate 3-phosphatidyltransferase | Glycerol-3-phosphate + CDP-1,2-diisoheptadecanoylglycerol <=> CMP + Diisoheptadecanoylphosphatidylglycerophosphate | cytosol | 2.7.8.5 | KCEMEB_06625 | -
glycerol-3-phosphate acyltransferase (C16:0) | 2 H+ + Glycerol-3-phosphate + Palmitoyl-ACP => ACP + 1-hexadecanoyl-sn-glycerol 3-phosphate | cytosol | 2.3.1.15 | KCEMEB_15965 | -
Lysophospholipase L1 (2-acylglycerophosphotidate, n-C16:1) (periplasm) | H2O + 1-hexadec-9-enoyl-sn-glycerol 3-phosphate <=> 2 H+ + Glycerol-3-phosphate + hexadecenoate | cytosol | 3.1.1.5 | KCEMEB_05185 or KCEMEB_13305 | -
isotetradecanoyl-CDPdiacylglycerol:sn-glycerol-3-phosphate 3-phosphatidyltransferase | Glycerol-3-phosphate + CDP-1,2-diisotetradecanoylglycerol <=> CMP + Diisotetradecanoylphosphatidylglycerophosphate | cytosol | 2.7.8.5 | KCEMEB_06625 | -
Lysophospholipase L1 (2-acylglycerophosphotidate, n-C14:0) (periplasm) | H2O + 1-tetradecanoyl-sn-glycerol 3-phosphate <=> H+ + Glycerol-3-phosphate + Myristic acid | cytosol | 3.1.1.5 | KCEMEB_05185 or KCEMEB_13305 | -
Phosphatidylglycerol synthase (n-C12:0) | Glycerol-3-phosphate + CDP-1,2-didodecanoylglycerol <=> CMP + Phosphatidylglycerophosphate didodecanoyl | cytosol | 2.7.8.5 | KCEMEB_06625 | -
Phosphatidylglycerol synthase (n-C16:1) | Glycerol-3-phosphate + CDP-1,2-dihexadec-9-enoylglycerol <=> CMP + Phosphatidylglycerophosphate dihexadec-9-enoyl | cytosol | 2.7.8.5 | KCEMEB_06625 | -
Lysophospholipase L2 (2-acylglycerophosphoethanolamine, n-C14:0) | H2O + 2-Acyl-sn-glycero-3-phosphoethanolamine tetradecanoyl <=> H+ + Glycerophosphoethanolamine + Myristic acid | cytosol | 3.1.1.5 | KCEMEB_05185 or KCEMEB_13305 | -
Lysophospholipase L1 (2-acylglycerophosphoethanolamine, n-C16:1) (periplasm) | H2O + 1-Acyl-sn-glycero-3-phosphoethanolamine hexadec-9-enoyl <=> H+ + Glycerophosphoethanolamine + hexadecenoate | cytosol | 3.1.1.5 | KCEMEB_05185 or KCEMEB_13305 | -
Lysophospholipase L2 (2-acylglycerophosphoethanolamine, n-C12:0) | H2O + 2-Acyl-sn-glycero-3-phosphoethanolamine dodecanoyl <=> H+ + Glycerophosphoethanolamine + ddca | cytosol | 3.1.1.5 | KCEMEB_05185 or KCEMEB_13305 | -
Lysophospholipase L1 (2-acylglycerophosphoethanolamine, n-C18:1) (periplasm) | H2O + L-2-Lysophosphatidylethanolamine <=> H+ + Glycerophosphoethanolamine + octadecenoate | cytosol | 3.1.1.5 | KCEMEB_05185 or KCEMEB_13305 | -
Lysophospholipase L2 (2-acylglycerophosphoethanolamine, n-C16:0) | H2O + 2-Acyl-sn-glycero-3-phosphoethanolamine (n-C16:0) <=> H+ + Palmitate + Glycerophosphoethanolamine | cytosol | 3.1.1.5 | KCEMEB_05185 or KCEMEB_13305 | -
Lysophospholipase L1 (2-acylglycerophosphoglycerol, n-C16:0) (periplasm) | H2O + 1-Acyl-sn-glycero-3-phosphoglycerol hexadecanoyl <=> H+ + Palmitate + Glycerophosphoglycerol | cytosol | 3.1.1.5 | KCEMEB_05185 or KCEMEB_13305 | -
Lysophospholipase L2 (2-acylglycerophosphoglycerol, n-C16:0) | H2O + 2-Acyl-sn-glycero-3-phosphoglycerol hexadecanoyl <=> H+ + Palmitate + Glycerophosphoglycerol | cytosol | 3.1.1.5 | KCEMEB_05185 or KCEMEB_13305 | -
Lysophospholipase L1 (2-acylglycerophosphoethanolamine, n-C16:0) (periplasm) | H2O + 1-Acyl-sn-glycero-3-phosphoethanolamine hexadecanoyl <=> H+ + Palmitate + Glycerophosphoethanolamine | cytosol | 3.1.1.5 | KCEMEB_05185 or KCEMEB_13305 | -
Lysophospholipase L2 (2-acylglycerophosphoethanolamine, n-C18:1) | H2O + 2-Acyl-sn-glycero-3-phosphoethanolamine octadec-11-enoyl <=> H+ + Glycerophosphoethanolamine + octadecenoate | cytosol | 3.1.1.5 | KCEMEB_05185 or KCEMEB_13305 | -
Lysophospholipase L2 (2-acylglycerophosphoethanolamine, n-C18:0) | H2O + 2-Acyl-sn-glycero-3-phosphoethanolamine (n-C18:0) <=> H+ + Glycerophosphoethanolamine + ocdca | cytosol | 3.1.1.5 | KCEMEB_05185 or KCEMEB_13305 | -
Lysophospholipase L1 (2-acylglycerophosphoethanolamine, n-C14:0) (periplasm) | H2O + 1-Acyl-sn-glycero-3-phosphoethanolamine tetradecanoyl <=> H+ + Glycerophosphoethanolamine + Myristic acid | cytosol | 3.1.1.5 | KCEMEB_05185 or KCEMEB_13305 | -
Lysophospholipase L1 (2-acylglycerophosphoethanolamine, n-C12:0) (periplasm) | H2O + 1-Acyl-sn-glycero-3-phosphoethanolamine dodecanoyl <=> H+ + Glycerophosphoethanolamine + ddca | cytosol | 3.1.1.5 | KCEMEB_05185 or KCEMEB_13305 | -
Lysophospholipase L1 (2-acylglycerophosphoethanolamine, n-C14:1) (periplasm) | H2O + 1-Acyl-sn-glycero-3-phosphoethanolamine tetradec-7-enoyl <=> H+ + Glycerophosphoethanolamine + tetradecenoate | cytosol | 3.1.1.5 | KCEMEB_05185 or KCEMEB_13305 | -
Lysophospholipase L2 (2-acylglycerophosphoethanolamine, n-C16:1) | H2O + 2-Acyl-sn-glycero-3-phosphoethanolamine hexadec-9-enoyl <=> H+ + Glycerophosphoethanolamine + hexadecenoate | cytosol | 3.1.1.5 | KCEMEB_05185 or KCEMEB_13305 | -
Lysophospholipase L1 (2-acylglycerophosphoglycerol, n-C16:1) (periplasm) | H2O + 1-Acyl-sn-glycero-3-phosphoglycerol hexadec-9-enoyl <=> H+ + Glycerophosphoglycerol + hexadecenoate | cytosol | 3.1.1.5 | KCEMEB_05185 or KCEMEB_13305 | -
Glycerophosphodiester phosphodiesterase (Glycerophosphoglycerol) | H2O + Glycerophosphoglycerol => H+ + Glycerol-3-phosphate + Glycerol | cytosol | 3.1.4.46 | KCEMEB_02975 or KCEMEB_13695 | -
stearoyl-cardiolipin synthase | 2 Phosphatidylglycerol dioctadecanoyl <=> Glycerol + Stearoylcardiolipin (B. subtilis) | cytosol | - | KCEMEB_11855 | -
Lysophospholipase L2 (2-acylglycerophosphoglycerol, n-C12:0) | H2O + 2-Acyl-sn-glycero-3-phosphoglycerol dodecanoyl <=> H+ + ddca + Glycerophosphoglycerol | cytosol | 3.1.1.5 | KCEMEB_05185 or KCEMEB_13305 | -
Lysophospholipase L1 (2-acylglycerophosphoglycerol, n-C12:0) (periplasm) | H2O + 1-Acyl-sn-glycero-3-phosphoglycerol dodecanoyl <=> H+ + ddca + Glycerophosphoglycerol | cytosol | 3.1.1.5 | KCEMEB_05185 or KCEMEB_13305 | -
Lysophospholipase L1 (2-acylglycerophosphoglycerol, n-C18:0) (periplasm) | H2O + 1-Acyl-sn-glycero-3-phosphoglycerol octadecanoyl <=> H+ + ocdca + Glycerophosphoglycerol | cytosol | 3.1.1.5 | KCEMEB_05185 or KCEMEB_13305 | -
Lysophospholipase L2 (2-acylglycerophosphoglycerol, n-C18:0) | H2O + 2-Acyl-sn-glycero-3-phosphoglycerol octadecanoyl <=> H+ + ocdca + Glycerophosphoglycerol | cytosol | 3.1.1.5 | KCEMEB_05185 or KCEMEB_13305 | -
Lysophospholipase L1 (2-acylglycerophosphoglycerol, n-C14:1) (periplasm) | H2O + 1-Acyl-sn-glycero-3-phosphoglycerol tetradec-7-enoyl <=> H+ + Glycerophosphoglycerol + tetradecenoate | cytosol | 3.1.1.5 | KCEMEB_05185 or KCEMEB_13305 | -
Lysophospholipase L2 (2-acylglycerophosphoglycerol, n-C14:0) | H2O + 2-Acyl-sn-glycero-3-phosphoglycerol tetradecanoyl <=> H+ + Glycerophosphoglycerol + Myristic acid | cytosol | 3.1.1.5 | KCEMEB_05185 or KCEMEB_13305 | -
Lysophospholipase L2 (2-acylglycerophosphoglycerol, n-C18:1) | H2O + 2-Acyl-sn-glycero-3-phosphoglycerol octadec-11-enoyl <=> H+ + Glycerophosphoglycerol + octadecenoate | cytosol | 3.1.1.5 | KCEMEB_05185 or KCEMEB_13305 | -
Lysophospholipase L1 (2-acylglycerophosphoglycerol, n-C14:0) (periplasm) | H2O + 1-Acyl-sn-glycero-3-phosphoglycerol tetradecanoyl <=> H+ + Glycerophosphoglycerol + Myristic acid | cytosol | 3.1.1.5 | KCEMEB_05185 or KCEMEB_13305 | -
Lysophospholipase L1 (2-acylglycerophosphoglycerol, n-C18:1) (periplasm) | H2O + 1-Acyl-sn-glycero-3-phosphoglycerol octadec-11-enoyl <=> H+ + Glycerophosphoglycerol + octadecenoate | cytosol | 3.1.1.5 | KCEMEB_05185 or KCEMEB_13305 | -
Lysophospholipase L2 (2-acylglycerophosphoglycerol, n-C16:1) | H2O + 2-Acyl-sn-glycero-3-phosphoglycerol hexadec-9-enoyl <=> H+ + Glycerophosphoglycerol + hexadecenoate | cytosol | 3.1.1.5 | KCEMEB_05185 or KCEMEB_13305 | -
fatty-acid--CoA ligase (hexadecenoate), peroxisomal | ATP + CoA + hexadecenoate => PPi + AMP + Hexadecenoyl-CoA | cytosol | - | KCEMEB_01725 | -
fatty-acid--CoA ligase (octadecenoate) | ATP + CoA + octadecenoate => PPi + AMP + Octadecenoyl-CoA | cytosol | - | KCEMEB_01725 | -
aminopeptidase | H2O + gly-asp-L <=> Glycine + L-Aspartate | cytosol | 3.4.13.18 | KCEMEB_11835 or KCEMEB_15760 | -
Gly-Phe aminopeptidase | H2O + Gly-Phe <=> Glycine + L-Phenylalanine | cytosol | 3.4.11.2 | KCEMEB_11835 or KCEMEB_15760 | -
aminopeptidase | H2O + L-alanylglycine <=> Glycine + L-Alanine | cytosol | 3.4.13.18 | KCEMEB_11835 or KCEMEB_15760 | -
Gly-Try aminopeptidase | H2O + Gly-Tyr <=> Glycine + L-Tyrosine | cytosol | 3.4.11.2 | KCEMEB_11835 or KCEMEB_15760 | -
aminopeptidase | H2O + Gly-Gln <=> Glycine + L-Glutamine | cytosol | 3.4.13.18 | KCEMEB_11835 or KCEMEB_15760 | -
Gly-Cys aminopeptidase | H2O + Gly-Cys <=> Glycine + L-Cysteine | cytosol | 3.4.11.2 | KCEMEB_11835 or KCEMEB_15760 | -
methionyl aminopeptidase | H2O + gly-glu-L <=> L-Glutamate + Glycine | cytosol | - | KCEMEB_11835 or KCEMEB_15760 | -
10-Formyltetrahydrofolate:L-glutamate ligase (ADP-forming) | ATP + L-Glutamate + 10-Formyltetrahydrofolate => ADP + Phosphate + H+ + 10-Formyl-THF-L-glutamate | cytosol | 6.3.2.12, 6.3.2.17 | (KCEMEB_04390 or KCEMEB_13260) and (KCEMEB_04390 or KCEMEB_13260) | -
methionyl aminopeptidase | H2O + ala-L-glu-L <=> L-Glutamate + L-Alanine | cytosol | - | KCEMEB_11835 or KCEMEB_15760 | -
methionyl aminopeptidase | H2O + ala-L-Thr-L <=> L-Alanine + L-Threonine | cytosol | - | KCEMEB_11835 or KCEMEB_15760 | -
aminopeptidase | H2O + ala-L-asp-L <=> L-Alanine + L-Aspartate | cytosol | 3.4.13.18 | KCEMEB_11835 or KCEMEB_15760 | -
aminopeptidase | H2O + Ala-His <=> L-Alanine + L-Histidine | cytosol | 3.4.13.18 | KCEMEB_11835 or KCEMEB_15760 | -
methionyl aminopeptidase | H2O + H+ + met-L-ala-L <=> L-Alanine + L-Methionine | cytosol | - | KCEMEB_11835 or KCEMEB_15760 | -
aminopeptidase | H2O + Gly-Met <=> Glycine + L-Methionine | cytosol | 3.4.13.18 | KCEMEB_11835 or KCEMEB_15760 | -
Gly-Leu aminopeptidase | H2O + Gly-Leu <=> Glycine + L-Leucine | cytosol | 3.4.11.2 | KCEMEB_11835 or KCEMEB_15760 | -
methionyl aminopeptidase | H2O + gly-asn-L <=> Glycine + L-Asparagine | cytosol | - | KCEMEB_11835 or KCEMEB_15760 | -
O-Succinyl-L-homoserine succinate-lyase (adding cysteine) | Succinate + H+ + Cystathionine <=> L-Cysteine + O-Succinyl-L-homoserine | cytosol | 2.5.1.48 | KCEMEB_11055 | -
7-mercaptoheptanoate synthase | 7-oxoheptanoic acid + NADH + H+ + L-Cysteine => 7-mercaptoheptanoic acid + NAD + L-Serine | cytosol | - | - | -
1-tetradecanoyl-sn-glycerol 3-phosphate O-acyltransferase (n-C14:0) | H+ + Myristoyl-ACP + 1-tetradecanoyl-sn-glycerol 3-phosphate => ACP + 1,2-ditetradecanoyl-sn-glycerol 3-phosphate | cytosol | 2.3.1.51 | KCEMEB_03760 or KCEMEB_16105 | -
CDP-diacylglycerol synthetase (n-C14:0) | CTP + 1,2-ditetradecanoyl-sn-glycerol 3-phosphate => PPi + H+ + CDP-1,2-ditetradecanoylglycerol | cytosol | 2.7.7.41 | KCEMEB_08955 | -
Lactose galactohydrolase | H2O + LACT <=> D-Glucose + Galactose | cytosol | 3.2.1.108, 3.2.1.23 | KCEMEB_11200 | -
Maltodextrin glucosidase (maltopentaose) | H2O + Maltopentaose <=> D-Glucose + Maltotetraose | cytosol | - | KCEMEB_04820 | -
Maltodextrin glucosidase (maltohexaose) | H2O + Maltohexaose <=> D-Glucose + Maltopentaose | cytosol | - | KCEMEB_04820 | -
Amylomaltase (maltohexaose) | Maltose + Maltohexaose <=> D-Glucose + Maltoheptaose | cytosol | 2.4.1.25 | KCEMEB_02910 | -
Maltodextrin phosphorylase (maltopentaose) | Phosphate + Maltopentaose <=> Glucose-1-phosphate + Maltotetraose | cytosol | - | KCEMEB_11100 | -
1,4-alpha-glucan-branching enzyme | Phosphate + Glycogen <=> Glucose-1-phosphate + glycogen(n-1) | cytosol | - | KCEMEB_11100 | -
Maltodextrin phosphorylase (maltohexaose) | Phosphate + Maltohexaose <=> Glucose-1-phosphate + Maltopentaose | cytosol | - | KCEMEB_11100 | -
glycogen synthase (ADPGlc) | ADPglucose + glycogen(n-1) <=> ADP + Glycogen | cytosol | 2.4.1.21 | KCEMEB_11105 | -
diacylglycerol kinase (n-C14:1) | ATP + 1,2-Diacyl-sn-glycerol ditetradec-7-enoyl => ADP + 1,2-ditetradec-7-enoyl-sn-glycerol 3-phosphate | cytosol | 2.7.1.107 | KCEMEB_03530 or KCEMEB_12950 | -
CDP-diacylglycerol synthetase (n-C14:1) | CTP + 1,2-ditetradec-7-enoyl-sn-glycerol 3-phosphate => PPi + H+ + CDP-1,2-ditetradec-7-enoylglycerol | cytosol | 2.7.7.41 | KCEMEB_08955 | -
anteisoheptadecanoyl-Diacylglycerol kinase | ATP + 1,2-Dianteisoheptadecanoyl-sn-glycerol <=> ADP + 1,2-dianteisoheptadecanoyl-sn-glycerol 3-phosphate | cytosol | 2.7.1.107 | KCEMEB_03530 or KCEMEB_12950 | -
anteisoheptadecanoyl-phosphatidate cytidylyltransferase | CTP + 1,2-dianteisoheptadecanoyl-sn-glycerol 3-phosphate => PPi + H+ + CDP-1,2-dianteisoheptadecanoylglycerol | cytosol | 2.7.7.41 | KCEMEB_08955 | -
O3-acetyl-L-serine:thiosulfate 2-amino-2-carboxyethyltransferase (reducing, L-cysteine-forming) | H2S2O3 + O-Acetyl-L-serine + trdrd => Acetate + H+ + Sulfite + L-Cysteine + trdox | cytosol | 2.5.1.47, 2.5.1.49 | KCEMEB_07450 | -
dihydroorotic acid (menaquinone-8) | S-Dihydroorotate + Menaquinone 8 => Orotate + Menaquinol 8 | cytosol | 1.3.3.1 | KCEMEB_12445 or KCEMEB_12555 | -
13-methyl-3-oxo-tetra-decanoyl-ACP:NADP+ oxidoreductase | NADPH + H+ + 13-methyl-3-oxo-tetra-decanoyl-ACP <=> NADP + 13-methyl-3-hydroxy-tetra-decanoyl-ACP | cytosol | 1.1.1.0 | KCEMEB_04830 or KCEMEB_15955 | -
ATP:L-selenomethione S-adenosyltransferase | H2O + ATP + Selenomethionine => Phosphate + PPi + H+ + Se-Adenosylselenomethionine | cytosol | 2.5.1.6 | KCEMEB_14615 or KCEMEB_16280 | -
8-methyl-3-oxo-nonanoyl-ACP:NADP+ oxidoreductase | NADPH + H+ + 8-methyl-3-oxo-nonanoyl-ACP <=> NADP + 8-methyl-3-hydroxy-nonanoyl-ACP | cytosol | 1.1.1.0 | KCEMEB_04830 or KCEMEB_15955 | -
NAD kinase (dTTP) | NAD + TTP => NADP + H+ + dTDP | cytosol | 2.7.1.23 | KCEMEB_07975 | -
methionyl aminopeptidase | H2O + gly-pro-L => Glycine + L-Proline | cytosol | - | KCEMEB_11835 or KCEMEB_15760 | -
(S)-2-methylbutanoyl-CoA:oxygen 2,3-oxidoreductase | O2 + 2 2-Methylbutyryl-CoA => 2 H2O + 2 Tiglyl-CoA | cytosol | 1.3.99.2 | KCEMEB_09640 | -
FACOAL150(anteiso) | ATP + CoA + fa4 => PPi + AMP + fa4coa | cytosol | 6.2.1.3 | KCEMEB_01725 | -
N-Acetyl-D-glucosamine(anhydrous)N-Acetylmuramyl-tetrapeptide beta -1,4-N-acetylglucosaminidase | H2O + N-Acetyl-D-glucosamine(anhydrous)N-Acetylmuramyl-tetrapeptide <=> N-Acetyl-D-glucosamine + 1,6-anhydrous-N-Acetylmuramyl-tetrapeptide | cytosol | - | KCEMEB_04300 | -
anhydrous-N-Acetylmuramyl-tetrapeptide amidase | H2O + 1,6-anhydrous-N-Acetylmuramyl-tetrapeptide <=> L-alanine-D-glutamate-meso-2,6-diaminoheptanedioate-D-alanine + 1,6-anhydrous-N-Acetylmuramate | cytosol | - | KCEMEB_02345 or KCEMEB_06160 or KCEMEB_06850 or KCEMEB_10185 or KCEMEB_10190 or KCEMEB_12510 or KCEMEB_13335 or KCEMEB_13340 or KCEMEB_13910 or KCEMEB_14390 or KCEMEB_14485 or KCEMEB_14505 or KCEMEB_16265 | -
N-Acetyl-D-glucosamine(anhydrous)N-Acetylmuramyl-tetrapeptide amidase | H2O + N-Acetyl-D-glucosamine(anhydrous)N-Acetylmuramyl-tetrapeptide <=> L-alanine-D-glutamate-meso-2,6-diaminoheptanedioate-D-alanine + N-Acetyl-D-glucosamine(anhydrous)N-Acetylmuramic acid | cytosol | - | KCEMEB_02345 or KCEMEB_06160 or KCEMEB_06850 or KCEMEB_10185 or KCEMEB_10190 or KCEMEB_12510 or KCEMEB_13335 or KCEMEB_13340 or KCEMEB_13910 or KCEMEB_14390 or KCEMEB_14485 or KCEMEB_14505 or KCEMEB_16265 | -
N-Acetyl-D-glucosamine(anhydrous)N-Acetylmuramyl-tripeptide amidase | H2O + N-Acetyl-D-glucosamine(anhydrous)N-Acetylmuramyl-tripeptide <=> L-alanine-D-glutamate-meso-2,6-diaminoheptanedioate + N-Acetyl-D-glucosamine(anhydrous)N-Acetylmuramic acid | cytosol | - | KCEMEB_02345 or KCEMEB_06160 or KCEMEB_06850 or KCEMEB_10185 or KCEMEB_10190 or KCEMEB_12510 or KCEMEB_13335 or KCEMEB_13340 or KCEMEB_13910 or KCEMEB_14390 or KCEMEB_14485 or KCEMEB_14505 or KCEMEB_16265 | -